One subsystem of AGORA2 Acinetobacter baumannii 6013150, a genome-scale metabolic model of Acinetobacter baumannii 6013150, version 2.01: 9 reactions and 8 genes.

- Fe2+ + Protoporphyrin => 2 proton + Protoheme in the cytosol. Ferrochelatase, Cytosol, encoded by Acinetobacter_baumannii_6013150__.RAST.CDS.1329. MetaNetX MNXR70157.
- Farnesyl diphosphate + Water + Protoheme => Heme O + Diphosphate in the cytosol. Heme O synthase (EC 2.5.1.-), encoded by Acinetobacter_baumannii_6013150__.RAST.CDS.540. MetaNetX MNXR83103.
- L-Glutamate 1-semialdehyde <=> 5-Amino-4-oxopentanoate in the cytosol. glutamate-1-semialdehyde aminotransferase (EC 5.4.3.8), encoded by Acinetobacter_baumannii_6013150__.RAST.CDS.3871. MetaNetX MNXR2422.
- 2 5-Amino-4-oxopentanoate => 2 Water + proton + Porphobilinogen in the cytosol. Porphobilinogen Synthase (EC 4.2.1.24), encoded by Acinetobacter_baumannii_6013150__.RAST.CDS.1876. Rhea 24067; KEGG R00036; MetaNetX MNXR103095.
- Water + 4 Porphobilinogen => Hydroxymethylbilane + 4 Ammonium in the cytosol. Hydroxymethylbilane Synthase (EC 2.5.1.61, 4.3.1.8), encoded by Acinetobacter_baumannii_6013150__.RAST.CDS.1020. Rhea 13188; KEGG R00084; MetaNetX MNXR100658.
- Hydroxymethylbilane => Water + Uroporphyrinogen III in the cytosol. Uroporphyrinogen-Iii Synthase (EC 4.2.1.75), encoded by Acinetobacter_baumannii_6013150__.RAST.CDS.1019. KEGG R03165; MetaNetX MNXR105139.
- 4 proton + Uroporphyrinogen III => 4 Carbon dioxide + Coproporphyrinogen III in the cytosol. Uroporphyrinogen Decarboxylase (Uroporphyrinogen Iii) (EC 4.1.1.37), encoded by Acinetobacter_baumannii_6013150__.RAST.CDS.2743. KEGG R03197; MetaNetX MNXR105140.
- Coproporphyrinogen III + 2 proton + O2 => 2 Carbon dioxide + 2 Water + Protoporphyrinogen IX in the cytosol. Coproporphyrinogen Oxidase (O2 Required) (EC 1.3.3.3), encoded by Acinetobacter_baumannii_6013150__.RAST.CDS.3762. Rhea 18260; KEGG R03220; MetaNetX MNXR96880.
- UroporphyrinogenI + 4 proton => 4 Carbon dioxide + Coproporphyrinogen I in the cytosol. uroporphyrinogen decarboxylase (uroporphyrinogen I) (EC 4.1.1.37), encoded by Acinetobacter_baumannii_6013150__.RAST.CDS.2743. MetaNetX MNXR5289.

Subsystem: Heme synthesis